Model Exported from COBRA Toolbox (emilpaulitz/PCM): MetaCyc:L-arginine biosynthesis II (acetyl cycle)
Organism: an organism or community that the file does not name
18 reactions and 11 genes.

1. CBP synthase (CBPS_h), EC 6.3.5.5
   H2O, water + 2 Adenosine 5-triphosphate + Glutamine + Bicarbonate → 2 Adenosine 5-diphosphate + Orthophosphate + Glutamate + 2 H+, proton + Carbamoyl phosphate  (chloroplast)
   Genes: ATTsu_0_1G36680 and ATTsu_0_3G36750

2. ATP:N-acetyl-L-glutamate 5-phosphotransferase (reversible) (R02649_REV), EC 2.7.2.8
   Adenosine 5-diphosphate + N-Acetyl-L-glutamate 5-phosphate → Adenosine 5-triphosphate + H+, proton + N-Acetyl-L-glutamate  (chloroplast)
   Genes: ATTsu_0_3G53020

3. Gln synthetase (GlnS_h), EC 6.3.1.2
   Adenosine 5-triphosphate + Glutamate + Ammonia → Adenosine 5-diphosphate + Orthophosphate + Glutamine + H+, proton  (chloroplast)
   Genes: ATTsu_0_5G36030

4. acetyl-CoA:L-glutamate N-acetyltransferase (R00259_EXP_1)
   [FA0705] CoA 2:0 [Acetyl coenzyme A] + Glutamate + H+, proton → N-Acetyl-L-glutamate + CoA  (chloroplast)
   Genes: ATTsu_0_2G36580

5. acetyl-CoA:L-glutamate N-acetyltransferase (reversible) (R00259_REV_EXP_1)
   N-Acetyl-L-glutamate + CoA → [FA0705] CoA 2:0 [Acetyl coenzyme A] + Glutamate + H+, proton  (chloroplast)
   Genes: ATTsu_0_2G36580

6. acetyl-CoA:L-glutamate N-acetyltransferase (R00259_EXP_2)
   [FA0705] CoA 2:0 [Acetyl coenzyme A] + Glutamate + H+, proton → N-Acetyl-L-glutamate + CoA  (chloroplast)
   Genes: ATTsu_0_4G44910

7. acetyl-CoA:L-glutamate N-acetyltransferase (reversible) (R00259_REV_EXP_2)
   N-Acetyl-L-glutamate + CoA → [FA0705] CoA 2:0 [Acetyl coenzyme A] + Glutamate + H+, proton  (chloroplast)
   Genes: ATTsu_0_4G44910

8. N2-Acetyl-L-ornithine:L-glutamate N-acetyltransferase (R02282), EC 2.3.1.35
   Glutamate + H+, proton + N-Acetylornithine → L-Ornithine + N-Acetyl-L-glutamate  (chloroplast)
   Genes: ATTsu_0_2G36580

9. Carbamoyl-phosphate:L-ornithine carbamoyltransferase (R01398), EC 2.1.3.3
   L-Ornithine + Carbamoyl phosphate → Orthophosphate + L-Citrulline  (chloroplast)
   Genes: ATTsu_0_1G67770

10. Carbamoyl-phosphate:L-ornithine carbamoyltransferase (reversible) (R01398_REV), EC 2.1.3.3
   Orthophosphate + L-Citrulline → L-Ornithine + Carbamoyl phosphate  (chloroplast)
   Genes: ATTsu_0_1G67770

11. L-Citrulline:L-aspartate ligase (AMP-forming) (R01954), EC 6.3.4.5
   Adenosine 5-triphosphate + Aspartate + L-Citrulline → Adenosine 5-monophosphate + Diphosphate, Pyrophosphate + N-(L-Arginino)succinate  (chloroplast)
   Genes: ATTsu_0_4G31970

12. 2-(Nomega-L-arginino)succinate arginine-lyase (fumarate-forming) (R01086), EC 4.3.2.1
   N-(L-Arginino)succinate → L-Arginine + 2 H+, proton + Fumarate  (chloroplast)
   Genes: ATTsu_0_5G19230

13. 2-(Nomega-L-arginino)succinate arginine-lyase (fumarate-forming) (reversible) (R01086_REV), EC 4.3.2.1
   L-Arginine + 2 H+, proton + Fumarate → N-(L-Arginino)succinate  (chloroplast)
   Genes: ATTsu_0_5G19230

14. N2-Acetyl-L-ornithine:2-oxoglutarate aminotransferase (R02283), EC 2.6.1.11
   alpha-Ketoglutarate, 2-Oxoglutarate + H+, proton + N-Acetylornithine → Glutamate + N-Acetyl-L-glutamate 5-semialdehyde  (chloroplast)
   Genes: ATTsu_0_1G72750

15. N2-Acetyl-L-ornithine:2-oxoglutarate aminotransferase (reversible) (R02283_REV), EC 2.6.1.11
   Glutamate + N-Acetyl-L-glutamate 5-semialdehyde → alpha-Ketoglutarate, 2-Oxoglutarate + H+, proton + N-Acetylornithine  (chloroplast)
   Genes: ATTsu_0_1G72750

16. ATP:N-acetyl-L-glutamate 5-phosphotransferase (R02649), EC 2.7.2.8
   Adenosine 5-triphosphate + H+, proton + N-Acetyl-L-glutamate → Adenosine 5-diphosphate + N-Acetyl-L-glutamate 5-phosphate  (chloroplast)
   Genes: ATTsu_0_3G53020

17. N-acetyl-L-glutamate-5-semialdehyde:NADP+ 5-oxidoreductase (phosphrylating) (reversible) (R03443_REV), EC 1.2.1.38
   NADPH + N-Acetyl-L-glutamate 5-phosphate → NADP+ + Orthophosphate + H+, proton + N-Acetyl-L-glutamate 5-semialdehyde  (chloroplast)
   Genes: ATTsu_0_2G19800

18. N-acetyl-L-glutamate-5-semialdehyde:NADP+ 5-oxidoreductase (phosphrylating) (R03443), EC 1.2.1.38
   NADP+ + Orthophosphate + H+, proton + N-Acetyl-L-glutamate 5-semialdehyde → NADPH + N-Acetyl-L-glutamate 5-phosphate  (chloroplast)
   Genes: ATTsu_0_2G19800